One subsystem of Generated by homology with MetaCyc database (JunGeng/Microbiota-D3), a genome-scale metabolic model of Ruminococcus sp. 5: 4 reactions and 5 genes.

1. glycerate 2-kinase, EC 2.7.1.165
   ATP + (R)-glycerate => 2-phospho-D-glycerate + ADP + H+  (system)
   Genes: WP_020993211.1

2. enolase;phosphoglycerate enolase;phosphopyruvate hydratase, EC 4.2.1.11
   2-phospho-D-glycerate <=> phosphoenolpyruvate + H2O  (system)
   Genes: WP_008708204.1 or WP_044952547.1

3. pyruvate kinase, EC 2.7.1.40
   ADP + phosphoenolpyruvate + H+ => ATP + pyruvate  (system)
   Genes: WP_008706820.1

4. pyruvate synthase;pyruvate:ferredoxin oxidoreductase;pyruvate ferredoxin oxidoreductase;pyruvate-ferredoxin oxidoreductase, EC 1.2.7.1
   CoA + 2 Oxidized-ferredoxins + pyruvate <=> acetyl-CoA + CO2 + H+ + 2 Reduced-ferredoxins  (system)
   Genes: WP_008703294.1

Subsystem: Entner-Doudoroff pathway II (non-phosphorylative)